MetaCyc:gamma-glutamyl cycle (plant pathway) in an organism or community that the file does not name
Subsystem of Model Exported from COBRA Toolbox (emilpaulitz/PCM), a genome-scale metabolic model of an organism or community that the file does not name. It holds 4 reactions and 4 genes.

1. L-cysteinylglycine dipeptidase, EC 3.4.11.1, 3.4.11.2, 3.4.11.23, 3.4.13.-
   H2O, water + Cys-Gly + 0.143914 prot_Q8RX72 → Glycine + Cysteine  (chloroplast)
   Genes: At4g30910
   Note: Imported from aragem model, gpr from Uniprot

2. gamma-L-glutamyl-L-cysteine:glycine ligase (ADP-forming), EC 6.3.2.3
   Adenosine 5-triphosphate + Glycine + gamma-L-Glutamyl-L-cysteine + 1.06773 prot_P46416 → Adenosine 5-diphosphate + Orthophosphate + Glutathione + 2 H+, proton  (chloroplast)
   Genes: At5g27380
   Note: Imported from aragem model, gpr from Uniprot

3. L-glutamate:L-cysteine gamma-ligase (ADP-forming), EC 6.3.2.2
   Adenosine 5-triphosphate + Glutamate + Cysteine + 2.0498 prot_G01128 → Adenosine 5-diphosphate + Orthophosphate + gamma-L-Glutamyl-L-cysteine  (chloroplast)
   Genes: ATZin9_4G30490

4. L-cysteinylglycine dipeptidase, EC 3.4.11.1, 3.4.11.2, 3.4.11.23, 3.4.13.-
   H2O, water + Cys-Gly + 0.143954 prot_Q944P7 → Glycine + Cysteine  (chloroplast)
   Genes: At4g30920
   Note: Imported from aragem model, gpr from Uniprot